Cholesterol biosynthesis 3 (Kandustch-Russell pathway) in Homo sapiens
Subsystem of blankName (saracardoso/Metabolic_Models), a genome-scale metabolic model of Homo sapiens. It holds 16 reactions and 9 genes.

- H+ + lanosterol + NADPH => 24,25-dihydrolanosterol + NADP+ in the cytosol. MAR01535 (EC 1.3.1.72), encoded by DHCR24.
- 24,25-dihydrolanosterol + H+ + NADPH + O2 => 4,4-dimethyl-14alpha-hydroxymethyl-5alpha-cholesta-8-en-3beta-ol + H2O + NADP+ in the cytosol. MAR01536 (EC 1.14.13.70), encoded by CYP51A1.
- 4,4-dimethyl-14alpha-hydroxymethyl-5alpha-cholesta-8-en-3beta-ol + H+ + NADPH + O2 => 4,4-dimethyl-14alpha-formyl-5alpha-cholesta-8-en-3beta-ol + 2 H2O + NADP+ in the cytosol. MAR01538 (EC 1.14.13.70), encoded by CYP51A1.
- 4,4-dimethyl-14alpha-formyl-5alpha-cholesta-8-en-3beta-ol + NADPH + O2 => 4,4-dimethyl-5alpha-cholesta-8,14-dien-3-beta-ol + formate + H2O + NADP+ in the cytosol. MAR01539 (EC 1.14.13.70), encoded by CYP51A1.
- 4,4-dimethyl-5alpha-cholesta-8,14-dien-3-beta-ol + H+ + NADPH => 4,4-dimethyl-5alpha-cholesta-8-en-3-beta-ol + NADP+ in the cytosol. MAR01540 (EC 1.3.1.70), encoded by LBR or TM7SF2. PMID 11111101.
- 4,4-dimethyl-5alpha-cholesta-8-en-3-beta-ol + H+ + NADPH + O2 => 4alpha-hydroxymethyl-4beta-methyl-5alpha-cholesta-8-en-3beta-ol + H2O + NADP+ in the cytosol. MAR01543 (EC 1.14.13.72), encoded by MSMO1 or FAXDC2.
- 4alpha-hydroxymethyl-4beta-methyl-5alpha-cholesta-8-en-3beta-ol + H+ + NADPH + O2 => 4alpha-formyl-4beta-methyl-5alpha-cholesta-8-en-3beta-ol + 2 H2O + NADP+ in the cytosol. MAR01544 (EC 1.14.13.72), encoded by MSMO1 or FAXDC2.
- 4alpha-formyl-4beta-methyl-5alpha-cholesta-8-en-3beta-ol + H+ + NADPH + O2 => 4alpha-carboxy-4beta-methyl-5alpha-cholesta-8-en-3beta-ol + H2O + NADP+ in the cytosol. MAR01545 (EC 1.14.13.72), encoded by MSMO1 or FAXDC2.
- 4alpha-carboxy-4beta-methyl-5alpha-cholesta-8-en-3beta-ol + NADP+ => 4alpha-methyl-5alpha-cholesta-8-en-3-one + CO2 + H+ + NADPH in the cytosol. MAR01546 (EC 1.1.1.170), encoded by NSDHL.
- 4alpha-methyl-5alpha-cholesta-8-en-3-one + H+ + NADPH => 4alpha-methyl-cholesta-8-enol + NADP+ in the cytosol. MAR01547 (EC 1.1.1.270), encoded by HSD17B7.
- 4alpha-methyl-cholesta-8-enol + H+ + NADPH + O2 => 4alpha-hydroxymethyl-5alpha-cholesta-8-en-3beta-ol + H2O + NADP+ in the cytosol. MAR01548 (EC 1.14.13.72), encoded by MSMO1 or FAXDC2.
- 4alpha-hydroxymethyl-5alpha-cholesta-8-en-3beta-ol + H+ + NADPH + O2 => 4alpha-formyl-5alpha-cholesta-8-en-3beta-ol + 2 H2O + NADP+ in the cytosol. MAR01549 (EC 1.14.13.72), encoded by MSMO1 or FAXDC2.
- 4alpha-formyl-5alpha-cholesta-8-en-3beta-ol + H+ + NADPH + O2 => 4alpha-carboxy-5alpha-cholesta-8-en-3beta-ol + H2O + NADP+ in the cytosol. MAR01550 (EC 1.14.13.72), encoded by MSMO1 or FAXDC2.
- 4alpha-carboxy-5alpha-cholesta-8-en-3beta-ol + NADP+ => 5alpha-cholesta-8-en-3-one + CO2 + H+ + NADPH in the cytosol. MAR01551 (EC 1.1.1.170), encoded by NSDHL.
- 5alpha-cholesta-8-en-3-one + H+ + NADPH => cholestenol + NADP+ in the cytosol. MAR01552 (EC 1.1.1.270), encoded by HSD17B7.
- cholestenol => lathosterol in the cytosol. MAR01553 (EC 5.3.3.5), encoded by EBP. PMID 11111101, 12133002, 4475632, 5810070.